AGORA2 Clostridium clostridioforme 90A8: NAD metabolism
Organism: Clostridium clostridioforme 90A8
23 reactions and 28 genes.

1. L-aspartate oxidase, EC 1.4.3.16
   L-aspartate + H2O + O2 => Hydrogen peroxide + Ammonium + Oxaloacetate  (cytosol)
   Genes: WP_002583525.1 or HMPREF1090_RS22565

2. L-aspartate oxidase, EC 1.4.3.16
   L-aspartate + NAD+ => 2 H+ + Iminoaspartate + NADH  (cytosol)
   Genes: HMPREF1090_RS01840

3. quinolinate synthase, EC 4.1.99.-
   Dihydroxyacetone phosphate + Iminoaspartate => 2 H2O + phosphate + quinolinate(2-)  (cytosol)
   Genes: 999408.3.1702.peg

4. Nicotinate-Nucleotide Diphosphorylase (Carboxylating), EC 2.4.2.19
   2 H+ + 5-Phospho-alpha-D-ribose 1-diphosphate + quinolinate(2-) => CO2 + Nicotinate D-ribonucleotide + Diphosphate  (cytosol)
   Genes: 999408.3.1704.peg

5. Nicotinate-Nucleotide Adenylyltransferase, EC 2.7.7.1, 2.7.7.18
   ATP + H+ + Nicotinate D-ribonucleotide => Deamino-NAD+ + Diphosphate  (cytosol)
   Genes: 999408.3.5972_4.peg

6. NAD synthase (nh3), EC 6.3.1.5, 6.3.5.1
   ATP + Deamino-NAD+ + Ammonium => AMP + H+ + NAD+ + Diphosphate  (cytosol)
   Genes: 999408.3.5046.peg

7. NAD Synthase (Glutamine-Hydrolysing), EC 6.3.5.1
   ATP + Deamino-NAD+ + L-glutamine + H2O => AMP + L-glutamate + H+ + NAD+ + Diphosphate  (cytosol)
   Genes: HMPREF1090_RS12650 or WP_002595552.1

8. Nicotinate-nucleotide dimethylbenzimidazole phosphoribosyltransferase, EC 2.4.2.21
   5,6-Dimethylbenzimidazole + Nicotinate D-ribonucleotide => N1-(5-Phospho-alpha-D-ribosyl)-5,6-dimethylbenzimidazole + H+ + Nicotinate  (cytosol)
   Genes: WP_002583733.1 or HMPREF1090_RS23685

9. NAPRTase, EC 2.4.2.11
   H+ + Nicotinate + 5-Phospho-alpha-D-ribose 1-diphosphate => Nicotinate D-ribonucleotide + Diphosphate  (cytosol)
   Genes: WP_002593442.1 or HMPREF1090_RS03200

10. Nicotinate D-Ribonucleotide Phosphohydrolase, EC 3.1.3.-, 3.1.3.5
   H2O + Nicotinate D-ribonucleotide => Nicotinate D-ribonucleoside + phosphate  (cytosol)
   Genes: HMPREF1090_RS14830

11. nucleotide phosphatase, EC 2.4.2.1
   H+ + Nicotinate + alpha-D-Ribose 1-phosphate <=> Nicotinate D-ribonucleoside + phosphate  (cytosol)
   Genes: (HMPREF1090_RS25105 or HMPREF1090_RS16955 or HMPREF1090_RS12000) or (WP_002583314.1 or WP_002586810.1)

12. L-aspartate oxidase, EC 1.4.3.16
   L-aspartate + Fumarate => H+ + Iminoaspartate + Succinate  (cytosol)

13. L-aspartate oxidase, EC 1.4.3.16
   L-aspartate + O2 => Hydrogen peroxide + H+ + Iminoaspartate  (cytosol)
   Genes: 999408.3.1703.peg

14. Aldehyde:Oxygen Oxidoreductase, EC 1.2.3.1
   1-methylnicotinamide + H2O + O2 => N1-Methyl-4-Pyridone-5-Carboxamide + Hydrogen peroxide + H+  (cytosol)
   Genes: WP_002593246.1

15. Aldehyde:Oxygen Oxidoreductase, EC 1.2.3.1
   1-methylnicotinamide + H2O + O2 => N1-Methyl-2-Pyridone-5-Carboxamide + Hydrogen peroxide + H+  (cytosol)
   Genes: WP_002593246.1

16. L-aspartate:nad[c]P+ oxidoreductase (deaminating), EC 1.4.1.21
   L-aspartate + NADP+ => 2 H+ + Iminoaspartate + NADPH  (cytosol)
   Genes: HMPREF1090_RS01840

17. NAD Kinase, EC 2.7.1.23
   ATP + NAD+ => ADP + H+ + NADP+  (cytosol)
   Genes: HMPREF1090_RS08465

18. NAD kinase (dTTP), EC 2.7.1.23
   dTTP + NAD+ => dTDP + H+ + NADP+  (cytosol)
   Genes: HMPREF1090_RS08465

19. nicotinamide-nucleotide adenylyltransferase, EC 2.7.7.1, 2.7.7.18
   ATP + H+ + NMN => NAD+ + Diphosphate  (cytosol)
   Genes: WP_002587322.1 or HMPREF1090_RS18810

20. NMN phosphatase, EC 3.1.3.2
   ADP + H+ + NMN => ATP + N-Ribosylnicotinamide  (cytosol)
   Genes: HMPREF1090_RS13080

21. Purine-Nucleoside Phosphorylase, EC 2.4.2.-, 2.4.2.1
   phosphate + N-Ribosylnicotinamide <=> H+ + Nicotinamide + alpha-D-Ribose 1-phosphate  (cytosol)
   Genes: (HMPREF1090_RS16955 or HMPREF1090_RS25105 or HMPREF1090_RS12000) or HMPREF1090_RS15165 or (WP_002586810.1 or WP_002583314.1)

22. nicotinamidase, EC 3.5.1.19
   H2O + Nicotinamide => Nicotinate + Ammonium  (cytosol)
   Genes: HMPREF1090_RS02785

23. NADH peroxidase
   Hydrogen peroxide + H+ + NADH => 2 H2O + NAD+  (cytosol)
   Genes: HMPREF1090_RS17425 or HMPREF1090_RS17425

Genes: WP_002583525.1, HMPREF1090_RS22565, HMPREF1090_RS01840, 999408.3.1703.peg, WP_002593246.1, HMPREF1090_RS08465, 999408.3.5046.peg, HMPREF1090_RS12650, WP_002595552.1, WP_002593442.1, HMPREF1090_RS03200, WP_002587322.1, HMPREF1090_RS18810, HMPREF1090_RS13080, HMPREF1090_RS02785, 999408.3.5972_4.peg, WP_002583733.1, HMPREF1090_RS23685, 999408.3.1704.peg, HMPREF1090_RS25105, HMPREF1090_RS16955, HMPREF1090_RS12000, WP_002583314.1, WP_002586810.1, HMPREF1090_RS17425, HMPREF1090_RS14830, HMPREF1090_RS15165, 999408.3.1702.peg